EMBL GEMs Prevotella multisaccharivorax DSM 17128: Starch and sucrose metabolism
Organism: Prevotella multisaccharivorax DSM 17128
3 reactions and 5 genes.
The model file names no subsystems; reactions are grouped by the subsystem or pathway that their identifiers have in BiGG, VMH, KEGG or MetaCyc, so a group may be only a fragment of its pathway.

1. Beta-glucosidase (BGLA), EC 3.2.1.74
   H2O + Cellobiose -> 2 D-Glucose  (cytosol)
   Genes: WP_007575448.1 or WP_007575468.1

2. Alpha glucosidase (MALT), EC 3.2.1.20
   H2O + Maltose -> 2 D-Glucose  (cytosol)
   Genes: WP_007573780.1 or WP_007575229.1

3. Alpha,alpha-trehalase (TREHe), EC 3.2.1.28
   H2O + Trehalose -> 2 D-Glucose  (extracellular space)
   Genes: WP_007575361.1

Genes: WP_007575448.1, WP_007575468.1, WP_007573780.1, WP_007575229.1, WP_007575361.1